Thiamine metabolism in Lactobacillus animalis KCTC 3501
Subsystem of AGORA 1.03 Lactobacillus animalis KCTC 3501, a genome-scale metabolic model of Lactobacillus animalis KCTC 3501. It holds 4 reactions and 6 genes.

reaction | equation | compartment | EC | gene rule | PMID
thiazole phosphate synthesis | ATP + L-cysteine + 1-deoxy-D-xylulose 5-phosphate + L-tyrosine → 4-Hydroxy-benzyl alcohol + 4-Methyl-5-(2-phosphoethyl)-thiazole + L-alanine + AMP + carbon dioxide + Water + proton + Diphosphate | cytosol | - | (g.3735.peg.1105 or g.3735.peg.1539) and (g.3735.peg.1165) | -
Thiamin Pyrophosphokinase (Ec 2.7.6.2) | ATP + Thiamin → AMP + proton + Thiamine diphosphate | cytosol | 2.7.6.2 | g.3735.peg.1478 | -
thiaminase | Water + Thiamin → 4-Amino-5-hydroxymethyl-2-methylpyrimidine + 4-Methyl-5-(2-hydroxyethyl)-thiazole + proton | cytosol | 3.5.99.2 | g.3735.peg.1424 | -
thiamine-phosphate kinase | ATP + Thiamin monophosphate → ADP + Thiamine diphosphate | cytosol | 2.7.4.16 | g.3735.peg.1621 | -

Genes: g.3735.peg.1105, g.3735.peg.1539, g.3735.peg.1165, g.3735.peg.1478, g.3735.peg.1424, g.3735.peg.1621